Pathway: C5-Branched dibasic acid metabolism - Escherichia coli O83:H1 NRG 857C (AIEC)
KEGG pathway eln00660
Organism: Escherichia coli O83:H1 NRG 857C (AIEC) (Prokaryotes > Bacteria > Enterobacteria > Escherichia)
Derived from the reference map by orthology, which does not show that the pathway is active here.
Class: Metabolism > Carbohydrate metabolism

[Isoleucine biosynthesis, pyruvate => 2-oxobutanoate (module M00535, partly present)]
Step 1: Pyruvate => (R)-2-Methylmalate. Reaction R07399. No gene is listed for this step.
Step 2: (R)-2-Methylmalate <=> 2-Methylmaleate. (R)-2-Methylmalate <=> 2-Methylmaleate + H2O (R03896, EC 4.2.1.35). Catalysed by 3-isopropylmalate/(R)-2-methylmalate dehydratase large subunit: NRG857_00380; 3-isopropylmalate/(R)-2-methylmalate dehydratase small subunit: leuD (NRG857_00375).
Step 3: 2-Methylmaleate <=> D-erythro-3-Methylmalate. 2-Methylmaleate + H2O <=> D-erythro-3-Methylmalate (R03898, EC 4.2.1.35). Catalysed by 3-isopropylmalate/(R)-2-methylmalate dehydratase large subunit: NRG857_00380; 3-isopropylmalate/(R)-2-methylmalate dehydratase small subunit: leuD.
Step 4: D-erythro-3-Methylmalate <=> 2-Oxobutanoate. 2-Oxobutanoate + CO2 + NADH + H+ <=> D-erythro-3-Methylmalate + NAD+ (R00994, EC 1.1.1.85). Catalysed by 3-isopropylmalate dehydrogenase: NRG857_00385.

[Further reactions]
Pyruvate => (S)-2-Acetolactate. (S)-2-Acetolactate + CO2 <=> 2 Pyruvate (R00226, EC 2.2.1.6). Catalysed by acetolactate synthase I/II/III large subunit: NRG857_00400, NRG857_18310, NRG857_18720; acetolactate synthase I/III small subunit: ilvH (NRG857_00405), NRG857_18305; acetolactate synthase II small subunit: ilvM (NRG857_18725).
Itaconate <=> Itaconyl-CoA. ATP + Itaconate + CoA <=> ADP + Orthophosphate + Itaconyl-CoA (R02404, EC 6.2.1.5). Catalysed by succinyl-CoA synthetase alpha subunit: NRG857_03245, NRG857_20275; succinyl-CoA synthetase beta subunit: sucC (NRG857_03240), NRG857_20270.
